One subsystem of Generated from BioCyc Pathway/Genome Database (eriwitt/HelpColForPTools), a genome-scale metabolic model of an organism or community that the file does not name: 3 reactions and 4 genes.

reaction | equation | compartment | EC | gene rule | PMID
S-aminomethyldihydrolipoylprotein:(6S)-tetrahydrofolate aminomethyltransferase (ammonia-forming) | a [glycine-cleavage complex H protein] N6-aminomethyldihydrolipoyl-L-lysine + a tetrahydrofolate <-> a [glycine-cleavage complex H protein] N6-dihydrolipoyl-L-lysine + a 5,10-methylenetetrahydrofolate + ammonium | CCO-CYTOSOL | 2.1.2.10 | Swol_1983 | -
RXN-8629 | a [glycine-cleavage complex H protein] N6-dihydrolipoyl-L-lysine + NAD+ <-> a [glycine-cleavage complex H protein] N6-lipoyl-L-lysine + NADH + H+ | CCO-CYTOSOL | 1.8.1.4 | Swol_1978 | -
P-protein | glycine + a [glycine-cleavage complex H protein] N6-lipoyl-L-lysine + H+ <-> a [glycine-cleavage complex H protein] N6-aminomethyldihydrolipoyl-L-lysine + CO2 | CCO-CYTOSOL | 1.4.4.2 | (Swol_1980) or (Swol_1981) | -

Subsystem: GLYCLEAV-PWY, GLYCINE-SYN2-PWY